AGORA2 Salmonella enterica subsp enterica serovar Typhimurium str STm2: Fluorobenzoate degradation
Organism: Salmonella enterica subsp enterica serovar Typhimurium str STm2
3 reactions and 1 gene.

reaction | equation | compartment | EC | gene rule | PMID
3-fluorocyclohexadiene-cis,cis-1,2-diol-1-carboxylate:NAD+oxidoreductase (decarboxylating) | 3-Fluorocyclohexadiene-cis,cis-1,2-diol-1-carboxylate + NAD+ → 3-Fluorocatechol + CO2 + NADH | cytosol | - | WP_000145522.1 | -
4-fluorocyclohexadiene-cis,cis-1,2-diol-1-carboxylate:NAD+oxidoreductase (decarboxylating) | 4-Fluorocyclohexadiene-cis,cis-1,2-diol-1-carboxylate + NAD+ ⇌ 4-Fluorocatechol + CO2 + NADH | cytosol | - | WP_000145522.1 | -
5-Fluorocyclohexadiene-cis,cis-1,2-diol-1-carboxylate:NAD+oxidoreductase (decarboxylating) | 5-Fluorocyclohexadiene-cis,cis-1,2-diol-1-carboxylate + NAD+ ⇌ 4-Fluorocatechol + CO2 + NADH | cytosol | - | WP_000145522.1 | -